Cell Envelope Biosynthesis in Escherichia coli str. K-12 substr. MG1655
Subsystem of m9-EX_fru_e:10.0-deletion_crpContext_Model (extrevaro/e-merlin), a genome-scale metabolic model of Escherichia coli str. K-12 substr. MG1655. It holds 75 reactions and 44 genes.
The model file names no subsystems; reactions are grouped by the subsystem or pathway that their identifiers have in BiGG, VMH, KEGG or MetaCyc, so a group may be only a fragment of its pathway.

reaction | equation | compartment | EC | gene rule | PMID
3OAS100: 3-oxoacyl-[acyl-carrier-protein] synthase (n-C10:0) | H+ + Malonyl-[acyl-carrier protein] + Octanoyl-ACP (n-C8:0ACP) → 3-Oxodecanoyl-[acyl-carrier protein] + Acyl carrier protein + CO2 | cytosol | 2.3.1.86 | fabF or fabB | -
AACPS1: Acyl-[acyl-carrier-protein] synthetase (n-C14:0) | Acyl carrier protein + ATP C10H12N5O13P3 + Tetradecanoate (n-C14:0) → AMP C10H12N5O7P + Myristoyl-ACP (n-C14:0ACP) + Diphosphate | cytosol | 6.2.1.20 | acpP and aas | -
3OAS160: 3-oxoacyl-[acyl-carrier-protein] synthase (n-C16:0) | H+ + Malonyl-[acyl-carrier protein] + Myristoyl-ACP (n-C14:0ACP) → 3-Oxohexadecanoyl-[acyl-carrier protein] + Acyl carrier protein + CO2 | cytosol | 2.3.1.86 | fabF or fabB | -
AACPS3: Acyl-[acyl-carrier-protein] synthetase  (n-C16:0) | Acyl carrier protein + ATP C10H12N5O13P3 + Hexadecanoate (n-C16:0) → AMP C10H12N5O7P + Palmitoyl-ACP (n-C16:0ACP) + Diphosphate | cytosol | 6.2.1.20 | acpP and aas | -
3OAS180: 3-oxoacyl-[acyl-carrier-protein] synthase (n-C18:0) | H+ + Malonyl-[acyl-carrier protein] + Palmitoyl-ACP (n-C16:0ACP) → 3-Oxooctadecanoyl-[acyl-carrier protein] + Acyl carrier protein + CO2 | cytosol | 2.3.1.41 | fabF or fabB | -
AACPS4: Acyl-[acyl-carrier-protein] synthetase  (n-C16:1) | Acyl carrier protein + ATP C10H12N5O13P3 + Hexadecenoate (n-C16:1) → AMP C10H12N5O7P + Cis-hexadec-9-enoyl-[acyl-carrier protein] (n-C16:1) + Diphosphate | cytosol | - | acpP and aas | -
FA161ACPHi: Fatty-acyl-ACP hydrolase | H2O + Cis-hexadec-9-enoyl-[acyl-carrier protein] (n-C16:1) → Acyl carrier protein + H+ + Hexadecenoate (n-C16:1) | cytosol | 3.1.2.14 | acpH | -
AACPS5: Acyl-[acyl-carrier-protein] synthetase  (n-C18:1) | Acyl carrier protein + ATP C10H12N5O13P3 + Octadecenoate (n-C18:1) → AMP C10H12N5O7P + Cis-octadec-11-enoyl-[acyl-carrier protein] (n-C18:1) + Diphosphate | cytosol | - | acpP and aas | -
AACPS7: Acyl-[acyl-carrier-protein] synthetase  (n-C12:0) | Acyl carrier protein + ATP C10H12N5O13P3 + Dodecanoate (n-C12:0) → AMP C10H12N5O7P + Dodecanoyl-ACP (n-C12:0ACP) + Diphosphate | cytosol | 6.2.1. | acpP and aas | -
3OAS140: 3-oxoacyl-[acyl-carrier-protein] synthase (n-C14:0) | Dodecanoyl-ACP (n-C12:0ACP) + H+ + Malonyl-[acyl-carrier protein] → 3-Oxotetradecanoyl-[acyl-carrier protein] + Acyl carrier protein + CO2 | cytosol | 2.3.1.86 | fabF or fabB | -
3OAR140: 3-oxoacyl-[acyl-carrier-protein] reductase (n-C14:0) | 3-Oxotetradecanoyl-[acyl-carrier protein] + H+ + NADPH ⇌ (R)-3-Hydroxytetradecanoyl-[acyl-carrier protein] + NADP+ | cytosol | 1.1.1.100, 2.3.1.-, 2.3.1.85 | fabG | -
FA120ACPHi: Fatty-acyl-ACP hydrolase | Dodecanoyl-ACP (n-C12:0ACP) + H2O → Acyl carrier protein + Dodecanoate (n-C12:0) + H+ | cytosol | 3.1.2.21 | acpH | -
FA160ACPHi: Fatty-acyl-ACP hydrolase | H2O + Palmitoyl-ACP (n-C16:0ACP) → Acyl carrier protein + H+ + Hexadecanoate (n-C16:0) | cytosol | 3.1.2.14 | acpH | -
FA140ACPHi: Fatty-acyl-ACP hydrolase | H2O + Myristoyl-ACP (n-C14:0ACP) → Acyl carrier protein + H+ + Tetradecanoate (n-C14:0) | cytosol | 3.1.2.14 | acpH | -
3OAS120: 3-oxoacyl-[acyl-carrier-protein] synthase (n-C12:0) | Decanoyl-ACP (n-C10:0ACP) + H+ + Malonyl-[acyl-carrier protein] → 3-Oxododecanoyl-[acyl-carrier protein] + Acyl carrier protein + CO2 | cytosol | 2.3.1.86 | fabF or fabB | -
3OAS121: 3-oxoacyl-[acyl-carrier-protein] synthase (n-C12:1) | Cis-dec-3-enoyl-[acyl-carrier protein] (n-C10:1) + H+ + Malonyl-[acyl-carrier protein] → 3-oxo-cis-dodec-5-enoyl-[acyl-carrier protein] + Acyl carrier protein + CO2 | cytosol | 2.3.1.41 | fabB | -
3OAS141: 3-oxoacyl-[acyl-carrier-protein] synthase (n-C14:1) | Cis-dodec-5-enoyl-[acyl-carrier protein] (n-C12:1) + H+ + Malonyl-[acyl-carrier protein] → 3-oxo-cis-myristol-7-eoyl-[acyl-carrier protein] + Acyl carrier protein + CO2 | cytosol | 2.3.1.41 | fabB | -
3OAS161: 3-oxoacyl-[acyl-carrier-protein] synthase (n-C16:1) | H+ + Malonyl-[acyl-carrier protein] + Cis-tetradec-7-enoyl-[acyl-carrier protein] (n-C14:1) → 3-oxo-cis-palm-9-eoyl-[acyl-carrier protein] + Acyl carrier protein + CO2 | cytosol | 2.3.1.41 | fabB | -
ACMAMUT: UDP-N-acetyl-D-mannosaminuronic acid transferase | UDP-N-acetyl-D-mannosaminouronate + Undecaprenyl diphospho N-acetyl-glucosamine → H+ + UDP C9H11N2O12P2 + Undecaprenyl-diphospho-N-acetylglucosamine-N-acetylmannosaminuronate | cytosol | 2.4.1.180 | rffM | -
AADDGT: DTDP-N-4-acetamido-4,6-dideoxy-D-galactose transferase | DTDP-4-acetamido-4,6-dideoxy-D-galactose + Undecaprenyl-diphospho-N-acetylglucosamine-N-acetylmannosaminuronate → DTDP C10H13N2O11P2 + H+ + Undecaprenyl-diphospho N-acetylglucosamine-N-acetylmannosaminuronate-N-acetamido-4,6-dideoxy-D-galactose | cytosol | 2.4.1.325 | wecF | -
3OAS60: 3-oxoacyl-[acyl-carrier-protein] synthase (n-C6:0) | Butyryl-ACP (n-C4:0ACP) + H+ + Malonyl-[acyl-carrier protein] → 3-Oxohexanoyl-[acyl-carrier protein] + Acyl carrier protein + CO2 | cytosol | 2.3.1.86 | fabF or fabB | -
3OAS80: 3-oxoacyl-[acyl-carrier-protein] synthase (n-C8:0) | H+ + Hexanoyl-ACP (n-C6:0ACP) + Malonyl-[acyl-carrier protein] → 3-Oxooctanoyl-[acyl-carrier protein] + Acyl carrier protein + CO2 | cytosol | 2.3.1.86 | fabF or fabB | -
ALAALAr: D-alanine-D-alanine ligase (reversible) | 2 D-Alanine + ATP C10H12N5O13P3 ⇌ ADP C10H12N5O10P2 + D-Alanyl-D-alanine + H+ + Phosphate | cytosol | 6.3.2.4 | ddlB or ddlA | -
UGMDDS: UDP-N-acetylmuramoyl-L-alanyl-D-glutamyl-meso-2,6-diaminopimeloyl-D-alanyl-D-alanine synthetase | D-Alanyl-D-alanine + ATP C10H12N5O13P3 + UDP-N-acetylmuramoyl-L-alanyl-D-gamma-glutamyl-meso-2,6-diaminopimelate → ADP C10H12N5O10P2 + H+ + Phosphate + UDP-N-acetylmuramoyl-L-alanyl-D-glutamyl-meso-2,6-diaminopimeloyl-D-alanyl-D-alanine | cytosol | 6.3.2.10 | murF | -
PAPPT3: Phospho-N-acetylmuramoyl-pentapeptide-transferase (meso-2,6-diaminopimelate) | Undecaprenyl phosphate + UDP-N-acetylmuramoyl-L-alanyl-D-glutamyl-meso-2,6-diaminopimeloyl-D-alanyl-D-alanine → Undecaprenyl-diphospho-N-acetylmuramoyl-L-alanyl-D-glutamyl-meso-2,6-diaminopimeloyl-D-alanyl-D-alanine + UMP C9H11N2O9P | cytosol | 2.7.8.13 | mraY | -
UAGPT3: UDP-N-acetylglucosamine-N-acetylmuramyl-(pentapeptide)pyrophosphoryl-undecaprenol N-acetylglucosamine transferase | UDP-N-acetyl-D-glucosamine + Undecaprenyl-diphospho-N-acetylmuramoyl-L-alanyl-D-glutamyl-meso-2,6-diaminopimeloyl-D-alanyl-D-alanine → H+ + Undecaprenyl-diphospho-N-acetylmuramoyl-(N-acetylglucosamine)-L-ala-D-glu-meso-2,6-diaminopimeloyl-D-ala-D-ala + UDP C9H11N2O12P2 | cytosol | 2.4.1.227 | murG | -
ETHAAL: Ethanolamine ammonia-lyase | Ethanolamine → Acetaldehyde + Ammonium | cytosol | 4.3.1.7 | eutC and eutB | -
FA100ACPHi: Fatty-acyl-ACP hydrolase | Decanoyl-ACP (n-C10:0ACP) + H2O → Acyl carrier protein + Decanoate (n-C10:0) + H+ | cytosol | 3.1.2.21 | acpH | -
FA141ACPHi: Fatty-acyl-ACP hydrolase | H2O + Cis-tetradec-7-enoyl-[acyl-carrier protein] (n-C14:1) → Acyl carrier protein + H+ + Tetradecenoate (n-C14:1) | cytosol | 3.1.2.14 | acpH | -
FA80ACPHi: Fatty-acyl-ACP hydrolase | H2O + Octanoyl-ACP (n-C8:0ACP) → Acyl carrier protein + H+ + Octanoate (n-C8:0) | cytosol | 3.1.2.21 | acpH | -
G1PACT: Glucosamine-1-phosphate N-acetyltransferase | Acetyl-CoA + D-Glucosamine 1-phosphate → N-Acetyl-D-glucosamine 1-phosphate + CoA + H+ | cytosol | 2.3.1.157, 2.3.1.4 | glmU | -
UAGDP: UDP-N-acetylglucosamine diphosphorylase | N-Acetyl-D-glucosamine 1-phosphate + H+ + UTP C9H11N2O15P3 → Diphosphate + UDP-N-acetyl-D-glucosamine | cytosol | 2.7.7.23 | glmU | -
UAGCVT: UDP-N-acetylglucosamine 1-carboxyvinyltransferase | Phosphoenolpyruvate + UDP-N-acetyl-D-glucosamine → Phosphate + UDP-N-acetyl-3-O-(1-carboxyvinyl)-D-glucosamine | cytosol | 2.5.1.7 | murA | -
UAPGR: UDP-N-acetylenolpyruvoylglucosamine reductase | H+ + NADPH + UDP-N-acetyl-3-O-(1-carboxyvinyl)-D-glucosamine → NADP+ + UDP-N-acetylmuramate | cytosol | 1.3.1.98 | murB | -
UAMAS: UDP-N-acetylmuramoyl-L-alanine synthetase | L-Alanine + ATP C10H12N5O13P3 + UDP-N-acetylmuramate → ADP C10H12N5O10P2 + H+ + Phosphate + UDP-N-acetylmuramoyl-L-alanine | cytosol | 6.3.2.8 | murC | -
UAMAGS: UDP-N-acetylmuramoyl-L-alanyl-D-glutamate synthetase | ATP C10H12N5O13P3 + D-Glutamate + UDP-N-acetylmuramoyl-L-alanine → ADP C10H12N5O10P2 + H+ + Phosphate + UDP-N-acetylmuramoyl-L-alanyl-D-glutamate | cytosol | 6.3.2.9 | murD | -
UAAGDS: UDP-N-acetylmuramoyl-L-alanyl-D-glutamyl-meso-2,6-diaminopimelate synthetase | Meso-2,6-Diaminoheptanedioate + ATP C10H12N5O13P3 + UDP-N-acetylmuramoyl-L-alanyl-D-glutamate → ADP C10H12N5O10P2 + H+ + Phosphate + UDP-N-acetylmuramoyl-L-alanyl-D-gamma-glutamyl-meso-2,6-diaminopimelate | cytosol | 6.3.2.13 | murE | -
FACOAL100t2pp: Fatty-acid-CoA ligase (decanoate transport via vectoral Co-A coupling) | ATP C10H12N5O13P3 [cytosol] + CoA [cytosol] + Decanoate (n-C10:0) [periplasm] + H+ [periplasm] → AMP C10H12N5O7P [cytosol] + Decanoyl-CoA (n-C10:0CoA) [cytosol] + H+ [cytosol] + Diphosphate [cytosol] | several | - | fadK or fadD | -
FACOAE100: Fatty-acid-CoA thioesterase (decanoate) | Decanoyl-CoA (n-C10:0CoA) + H2O → CoA + Decanoate (n-C10:0) + H+ | cytosol | 3.1.2.2 | tesB | -
FACOAL120t2pp: Fatty-acid-CoA ligase (dodecanoate transport via vectoral Co-A coupling) | ATP C10H12N5O13P3 [cytosol] + CoA [cytosol] + Dodecanoate (n-C12:0) [periplasm] + H+ [periplasm] → AMP C10H12N5O7P [cytosol] + Dodecanoyl-CoA (n-C12:0CoA) [cytosol] + H+ [cytosol] + Diphosphate [cytosol] | several | - | fadK or fadD | -
FACOAE120: Fatty-acid-CoA thioesterase (dodecanoate) | Dodecanoyl-CoA (n-C12:0CoA) + H2O → CoA + Dodecanoate (n-C12:0) + H+ | cytosol | 3.1.2.2 | tesB | -
FACOAL140t2pp: Fatty-acid-CoA ligase (tetradecanoate transport via vectoral Co-A coupling) | ATP C10H12N5O13P3 [cytosol] + CoA [cytosol] + H+ [periplasm] + Tetradecanoate (n-C14:0) [periplasm] → AMP C10H12N5O7P [cytosol] + H+ [cytosol] + Diphosphate [cytosol] + Tetradecanoyl-CoA (n-C14:0CoA) [cytosol] | several | - | fadK or fadD | -
FACOAE140: Fatty-acid-CoA thioesterase (tetradecanoate) | H2O + Tetradecanoyl-CoA (n-C14:0CoA) → CoA + H+ + Tetradecanoate (n-C14:0) | cytosol | 3.1.2.2 | tesB | -
G1PTT: Glucose-1-phosphate thymidylyltransferase | DTTP C10H13N2O14P3 + D-Glucose 1-phosphate + H+ → DTDPglucose + Diphosphate | cytosol | 2.7.7.24 | rfbA or rffH | -
TDPGDH: DTDPglucose 4,6-dehydratase | DTDPglucose → DTDP-4-dehydro-6-deoxy-D-glucose + H2O | cytosol | 4.2.1.46 | rfbB or rffG | -
TDPAGTA: DTDP-4-amino-4,6-dideoxy-D-glucose transaminase | DTDP-4-dehydro-6-deoxy-D-glucose + L-Glutamate → 2-Oxoglutarate + DTDP-4-amino-4,6-dideoxy-D-galactose | cytosol | 2.6.1.59 | wecE | -
TDPADGAT: DTDP-4-amino-4,6-dideoxy-D-glucose acetyltransferase | Acetyl-CoA + DTDP-4-amino-4,6-dideoxy-D-galactose → CoA + DTDP-4-acetamido-4,6-dideoxy-D-galactose + H+ | cytosol | 2.3.1.210 | rffC | -
TDPDRE: DTDP-4-dehydrorhamnose 3,5-epimerase | DTDP-4-dehydro-6-deoxy-D-glucose → DTDP-4-dehydro-6-deoxy-L-mannose | cytosol | 5.1.3.13 | rfbC | -
TDPDRR: DTDP-4-dehydrorhamnose reductase | DTDP-4-dehydro-6-deoxy-L-mannose + H+ + NADPH → DTDP-L-rhamnose + NADP+ | cytosol | 1.1.1.133 | rfbD | -
FACOAL141t2pp: Fatty-acid-CoA ligase (tetradecenoate transport via vectoral Co-A coupling) | ATP C10H12N5O13P3 [cytosol] + CoA [cytosol] + H+ [periplasm] + Tetradecenoate (n-C14:1) [periplasm] → AMP C10H12N5O7P [cytosol] + H+ [cytosol] + Diphosphate [cytosol] + Tetradecenoyl-CoA (n-C14:1CoA) [cytosol] | several | - | fadK or fadD | -
FACOAE141: Fatty-acid-CoA thioesterase (tetradecenoate) | H2O + Tetradecenoyl-CoA (n-C14:1CoA) → CoA + H+ + Tetradecenoate (n-C14:1) | cytosol | - | tesB | -
FACOAL160t2pp: Fatty-acid-CoA ligase (hexadecanoate transport via vectoral Co-A coupling) | ATP C10H12N5O13P3 [cytosol] + CoA [cytosol] + H+ [periplasm] + Hexadecanoate (n-C16:0) [periplasm] → AMP C10H12N5O7P [cytosol] + H+ [cytosol] + Palmitoyl-CoA (n-C16:0CoA) [cytosol] + Diphosphate [cytosol] | several | - | fadK or fadD | -
FACOAE160: Fatty-acid-CoA thioesterase (hexadecanoate) | H2O + Palmitoyl-CoA (n-C16:0CoA) → CoA + H+ + Hexadecanoate (n-C16:0) | cytosol | 3.1.2.2, 3.1.2.22 | tesB | -
FACOAL161t2pp: Fatty-acid-CoA ligase (hexadecenoate transport via vectoral Co-A coupling) | ATP C10H12N5O13P3 [cytosol] + CoA [cytosol] + H+ [periplasm] + Hexadecenoate (n-C16:1) [periplasm] → AMP C10H12N5O7P [cytosol] + H+ [cytosol] + Hexadecenoyl-CoA (n-C16:1CoA) [cytosol] + Diphosphate [cytosol] | several | - | fadK or fadD | -
FACOAE161: Fatty-acid-CoA thioesterase (hexadecenoate) | H2O + Hexadecenoyl-CoA (n-C16:1CoA) → CoA + H+ + Hexadecenoate (n-C16:1) | cytosol | - | tesB | -
FACOAL180t2pp: Fatty-acid-CoA ligase (octadecanoate transport via vectoral Co-A coupling) | ATP C10H12N5O13P3 [cytosol] + CoA [cytosol] + H+ [periplasm] + Octadecanoate (n-C18:0) [periplasm] → AMP C10H12N5O7P [cytosol] + H+ [cytosol] + Diphosphate [cytosol] + Stearoyl-CoA (n-C18:0CoA) [cytosol] | several | - | fadK or fadD | -
FACOAE180: Fatty-acid-CoA thioesterase (octadecanoate) | H2O + Stearoyl-CoA (n-C18:0CoA) → CoA + H+ + Octadecanoate (n-C18:0) | cytosol | 3.1.2.2 | tesB | -
FACOAL181t2pp: Fatty-acid-CoA ligase (octadecenoate transport via vectoral Co-A coupling) | ATP C10H12N5O13P3 [cytosol] + CoA [cytosol] + H+ [periplasm] + Octadecenoate (n-C18:1) [periplasm] → AMP C10H12N5O7P [cytosol] + H+ [cytosol] + Octadecenoyl-CoA (n-C18:1CoA) [cytosol] + Diphosphate [cytosol] | several | - | fadK or fadD | -
FACOAE181: Fatty-acid-CoA thioesterase (octadecenoate) | H2O + Octadecenoyl-CoA (n-C18:1CoA) → CoA + H+ + Octadecenoate (n-C18:1) | cytosol | - | tesB | -
FACOAL60t2pp: Fatty-acid-CoA ligase (hexanoate transport via vectoral Co-A coupling) | ATP C10H12N5O13P3 [cytosol] + CoA [cytosol] + H+ [periplasm] + Hexanoate (n-C6:0) [periplasm] → AMP C10H12N5O7P [cytosol] + H+ [cytosol] + Hexanoyl-CoA (n-C6:0CoA) [cytosol] + Diphosphate [cytosol] | several | - | fadK or fadD | -
FACOAE60: Fatty-acid-CoA thioesterase (hexanoate) | H2O + Hexanoyl-CoA (n-C6:0CoA) → CoA + H+ + Hexanoate (n-C6:0) | cytosol | - | tesB | -
FACOAL80t2pp: Fatty-acid-CoA ligase (octanoate transport via vectoral Co-A coupling) | ATP C10H12N5O13P3 [cytosol] + CoA [cytosol] + H+ [periplasm] + Octanoate (n-C8:0) [periplasm] → AMP C10H12N5O7P [cytosol] + H+ [cytosol] + Octanoyl-CoA (n-C8:0CoA) [cytosol] + Diphosphate [cytosol] | several | - | fadK or fadD | -
FACOAE80: Fatty-acid-CoA thioesterase (octanoate) | H2O + Octanoyl-CoA (n-C8:0CoA) → CoA + H+ + Octanoate (n-C8:0) | cytosol | - | tesB | -
GALUi: UTP-glucose-1-phosphate uridylyltransferase (irreversible) | D-Glucose 1-phosphate + H+ + UTP C9H11N2O15P3 → Diphosphate + UDPglucose | cytosol | 2.7.7.64, 2.7.7.9 | galU | -
UDPGD: UDPglucose 6-dehydrogenase | H2O + 2 NAD+ + UDPglucose → 3 H+ + 2 NADH + UDP-D-glucuronate | cytosol | 1.1.1.22 | ugd | -
GLUR: Glutamate racemase | D-Glutamate ⇌ L-Glutamate | cytosol | 5.1.1.3 | murI | -
GF6PTA: Glutamine-fructose-6-phosphate transaminase | D-Fructose 6-phosphate + L-Glutamine → D-Glucosamine 6-phosphate + L-Glutamate | cytosol | 2.6.1.16 | glmS | -
PGAMT: Phosphoglucosamine mutase | D-Glucosamine 1-phosphate ⇌ D-Glucosamine 6-phosphate | cytosol | 5.4.2.10 | glmM | -
MAN1PT2: Mannose-1-phosphate guanylyltransferase (GDP) | GDP C10H12N5O11P2 + H+ + D-Mannose 1-phosphate → GDP-D-mannose + Phosphate | cytosol | 2.7.7.22 | cpsB | -
GDPMNH: GDP-mannose mannosyl hydrolase | GDP-D-mannose + H2O → GDP C10H12N5O11P2 + H+ + D-Mannose | cytosol | - | gmm | -
GMAND: GDP-D-mannose dehydratase | GDP-D-mannose → GDP-4-dehydro-6-deoxy-D-mannose + H2O | cytosol | 4.2.1.47 | gmd | -
GDMANE: GDP-4-dehydro-6-deoxy-D-mannose epimerase | GDP-4-dehydro-6-deoxy-D-mannose → GDP-4-oxo-L-fucose | cytosol | 5 | fcl | -
GOFUCR: GDP-4-oxo-L-fucose reductase | GDP-4-oxo-L-fucose + H+ + NADPH → GDP-L-fucose + NADP+ | cytosol | 1.1.1.271 | fcl | -
UDCPDP: Undecaprenyl-diphosphatase | H2O + Undecaprenyl diphosphate → H+ + Phosphate + Undecaprenyl phosphate | cytosol | - | ybjG or pgpB or bacA | -
UDCPDPpp: Undecaprenyl-diphosphatase (periplasm) | H2O + Undecaprenyl diphosphate → H+ + Phosphate + Undecaprenyl phosphate | periplasm | - | ybjG or pgpB or bacA | -